De Novo Triacylglycerol Biosynthesis TG(20:3(8Z,11Z,14Z)/22:4(7Z,10Z,13Z,16Z)/22:5(4Z,7Z,10Z,13Z,16Z)) (SMP0092041, PW093062)

Organism: Rattus norvegicus
Category: Metabolite Pathway / Metabolic

Reactions:
1. NADH + Dihydroxyacetone phosphate + Hydrogen Ion => NAD + Glycerol 3-phosphate; catalyst: Glycerol-3-phosphate dehydrogenase [NAD(+)], cytoplasmic (Gpd1l)
2. Dihomo-gamma-Linolenoyl-CoA + Glycerol 3-phosphate => Coenzyme A + LPA(20:3(8Z,11Z,14Z)/0:0); catalyst: Glycerol-3-phosphate acyltransferase 2, mitochondrial (Gpat2)
3. Transport: LPA(20:3(8Z,11Z,14Z)/0:0) [Mitochondrial Outer Membrane] => LPA(20:3(8Z,11Z,14Z)/0:0) [Endoplasmic Reticulum Membrane]
4. LPA(20:3(8Z,11Z,14Z)/0:0) + Adrenoyl-CoA => Coenzyme A + PA(20:3(8Z,11Z,14Z)/22:4(7Z,10Z,13Z,16Z)); catalyst: 1-acylglycerol-3-phosphate O-acyltransferase 1
5. Water + PA(20:3(8Z,11Z,14Z)/22:4(7Z,10Z,13Z,16Z)) => DG(20:3(8Z,11Z,14Z)/22:4(7Z,10Z,13Z,16Z)/0:0) + Phosphate; catalyst: Lipin 2
6. Osbondoyl-CoA + DG(20:3(8Z,11Z,14Z)/22:4(7Z,10Z,13Z,16Z)/0:0) => Coenzyme A + TG(20:3(8Z,11Z,14Z)/22:4(7Z,10Z,13Z,16Z)/22:5(4Z,7Z,10Z,13Z,16Z)); catalyst: Diacylglycerol O-acyltransferase (Dgat1)

Linked pathways:
Glycolysis via Dihydroxyacetone phosphate

Proteins:
Glycerol-3-phosphate dehydrogenase [NAD(+)] (Gpd1l, D3ZAP9); Glycerol-3-phosphate acyltransferase 2, mitochondrial (Gpat2, D3ZI76); 1-acylglycerol-3-phosphate O-acyltransferase 1; Lipin 2; Diacylglycerol O-acyltransferase 1 (Dgat1, Q9ERM3)

Metabolites:
Adrenoyl-CoA; Coenzyme A; DG(20:3(8Z,11Z,14Z)/22:4(7Z,10Z,13Z,16Z)/0:0); Dihomo-gamma-Linolenoyl-CoA; Dihydroxyacetone phosphate; Glycerol 3-phosphate; Hydrogen Ion; LPA(20:3(8Z,11Z,14Z)/0:0); NAD; NADH; Osbondoyl-CoA; PA(20:3(8Z,11Z,14Z)/22:4(7Z,10Z,13Z,16Z)); Phosphate; TG(20:3(8Z,11Z,14Z)/22:4(7Z,10Z,13Z,16Z)/22:5(4Z,7Z,10Z,13Z,16Z)); Water

Description:
A triglyceride (TG, triacylglycerol, TAG, or triacylglyceride) is an ester derived from glycerol and three fatty acids. Triglycerides are the main constituents of body fat in humans and other animals, as well as vegetable fat. They are also present in the blood to enable the bidirectional transference of adipose fat and blood glucose from the liver, and are a major component of human skin oils (Wikipedia). De novo biosynthesis of triglycerides is also known as the phosphatidic acid pathway, and it is mainly associated with the liver and adipose tissue. All membrane-localized enzymes are coloured dark green in the image. First, dihydroxyacetone phosphate (or glycerone phosphate) from glycolysis is used by the cytosolic enzyme glycerol-3-phosphate dehydrogenase [NAD(+)] to synthesize sn-glycerol 3-phosphate. Second, the mitochondrial outer membrane enzyme glycerol-3-phosphate acyltransferase esterifies an acyl-group to the sn-1 position of sn-glycerol 3-phosphate to form 1-acyl-sn-glycerol 3-phosphate (lysophosphatidic acid or LPA). The next three steps are localized to the endoplasmic reticulum membrane. The enzyme 1-acyl-sn-glycerol-3-phosphate acyltransferase converts LPA into phosphatidic acid (1,2-diacyl-sn-glycerol 3-phosphate) by esterifying an acyl-group to the sn-2 position of the glycerol backbone. Next, magnesium-dependent phosphatidate phosphatase catalyzes the conversion of phosphatidic acid into diacylglycerol. Last, the enzyme diacylglycerol O-acyltransferase synthesizes triacylglycerol from diacylglycerol and a fatty acyl-CoA.

References:
PMID 15057822, PMID 22673903